Tyrosine metabolism in Bacillus mycoides DSM 2048
Subsystem of AGORA 1.03 Bacillus mycoides DSM 2048, a genome-scale metabolic model of Bacillus mycoides DSM 2048. It holds 6 reactions and 10 genes.

1. 3, 4-Dihydroxyphenylethyleneglycol:NAD+ Oxidoreductase (34DHOXPEGOX), EC 1.1.1.1
   3,4-Dihydroxymandelaldehyde + H+ + NADH <=> 3,4-Dihydroxyphenylethyleneglycol + NAD+  (cytosol)
   Genes: g.2087.peg.3829 or g.2087.peg.4307 or g.2087.peg.2296 or g.2087.peg.1874

2. prephenate dehydrogenase (PPND), EC 1.3.1.12
   NAD+ + Prephenate => 3-(4-hydroxyphenyl)pyruvate + CO2 + NADH  (cytosol)
   Genes: 526997.3.peg.3203

3. 4-Hydroxyphenylpyruvate:Oxygen Oxidoreductase (34HPPOR), EC 1.13.11.27
   3-(4-hydroxyphenyl)pyruvate + O2 => CO2 + homogentisate  (cytosol)
   Genes: g.2087.peg.3183 or g.2087.peg.3183

4. Homogentisate:Oxygen 1, 2-Oxidoreductase (Decyclizing) (HGNTOR), EC 1.13.11.5
   homogentisate + O2 => 4-maleylacetoacetate + H+  (cytosol)
   Genes: g.2087.peg.3129

5. Tyrosine Transaminase (TYRTA), EC 2.6.1.1, 2.6.1.5, 2.6.1.57
   2-Oxoglutarate + L-tyrosine <=> 3-(4-hydroxyphenyl)pyruvate + L-glutamate(1-)  (cytosol)
   Genes: 526997.3.peg.1822 or 526997.3.peg.3202

6. PrephenateNADP+ oxidoreductase(decarboxylating) (PPND2), EC 1.3.1.13
   NADP+ + Prephenate => 3-(4-hydroxyphenyl)pyruvate + CO2 + NADPH  (cytosol)
   Genes: g.2087.peg.2347